Path2Models BMID000000142709: Reactions with no subsystem
Organism: Methylophaga sp. (strain JAM7)
18 reactions and 43 genes.

reaction | equation | compartment | EC | gene rule | PMID
MNXR56677_i: succinate:acceptor oxidoreductase | AH2 + fumarate(2-) ⇌ succinate(2-) + an oxidized electron acceptor | intracellular | 1.3.99.1 | Q7C_249 or Q7C_250 or Q7C_251 | -
MNXR15807_i: O3-acetyl-L-serine:thiosulfate 2-amino-2-carboxyethyltransferase (reducing, L-cysteine-forming) | H(+) + thioredoxin + trioxidosulfanidosulfate(1-) + O-acetyl-L-serine zwitterion ⇌ thioredoxin disulfide + acetate + L-cysteine zwitterion + HSO(3)(-) | intracellular | 2.5.1.47, 2.5.1.49, 4.2.99.8 | Q7C_1713 or Q7C_413 | -
MNXR1171_i: citrate oxaloacetate-lyase (forming acetate from the pro-S carboxymethyl group of citrate) | citrate ⇌ acetate + oxaloacetate | intracellular | 4.1.3.6 | Q7C_1162 | -
MNXR4427_i: methanol:hydrogen-peroxide oxidoreductase | 2 H2O + formaldehyde ⇌ methanol + hydrogen peroxide | intracellular | 1.11.1.21, 1.11.1.6, 1.11.1.7 | Q7C_2487 or Q7C_906 or Q7C_2122 or Q7C_2125 or Q7C_1647 or Q7C_2116 or Q7C_2117 or Q7C_2118 or Q7C_2119 or Q7C_2123 or Q7C_2124 or Q7C_2130 or Q7C_298 or Q7C_299 or Q7C_300 or Q7C_301 | -
MNXR14767_i: Cystathionine L-homocysteine-lyase (deaminating) | H2O + cystathionine ⇌ homocysteine zwitterion + NH4(+) + pyruvate | intracellular | 4.4.1.8 | Q7C_1382 | -
MNXR56370_i: 2-Acetolactate pyruvate-lyase (carboxylating) | pyruvate + 2-Hydroxyethyl-ThPP ⇌ H(+) + 2-acetyllactate + Thiamine diphosphate | intracellular | 2.2.1.6 | Q7C_1183 or Q7C_2057 or Q7C_2653 or Q7C_2654 | -
MNXR4132_i: pyruvate:NAD+ 2-oxidoreductase (CoA-acetylating) | CoA + pyruvate + NAD(+) ⇌ NADH(2-) + CO(2) + acetyl-CoA(4-) | intracellular | 1.2.1.-, 1.2.1.51, 1.2.4.1, 1.8.1.4, 2.3.1.12 | Q7C_117 or Q7C_118 or Q7C_119 | -
MNXR48676_i: Acetyl-CoA:carbon-dioxide ligase (ADP-forming) | acetyl-CoA(4-) + Carboxybiotin-carboxyl-carrier protein ⇌ malonyl-CoA(5-) + Holo-[carboxylase] | intracellular | 6.4.1.2 | Q7C_1821 or Q7C_1822 or Q7C_2528 or Q7C_293 | -
MNXR48675_i: biotin-carboxyl-carrier-protein:carbon-dioxide ligase (ADP-forming) | ATP + bicarbonate + Holo-[carboxylase] ⇌ Carboxybiotin-carboxyl-carrier protein + ADP + phosphate | intracellular | 6.3.4.14 | Q7C_1822 or Q7C_1821 or Q7C_2528 or Q7C_293 | -
MNXR595_i: 2-Oxoglutarate dehydrogenase complex | CoA + 2-oxoglutarate + NAD(+) ⇌ NADH(2-) + CO(2) + succinyl-CoA(5-) | intracellular | 1.2.1.52, 1.2.4.2, 1.8.1.4, 2.3.1.61 | Q7C_117 | -
MNXR48458_i: 2-oxoglutarate:[dihydrolipoyllysine-residue succinyltransferase]-lipoyllysine 2-oxidoreductase (decarboxylating, acceptor-succinylating) | 2 H(+) + 2-oxoglutarate + Enzyme N6-(lipoyl)lysine ⇌ CO(2) + [Dihydrolipoyllysine-residue succinyltransferase] S-succinyldihydrolipoyllysine | intracellular | 1.2.4.2 | Q7C_117 | -
MNXR55423_i: R09094 | H(+) + formate ⇌ CO(2) + H2 | intracellular | - | Q7C_1464 or Q7C_1465 or Q7C_1466 or Q7C_1468 | -
MNXR5662_i: RXN-13158.c | NAD(+) + (2R,3S)-3-isopropylmalate(2-) ⇌ NADH(2-) + CO(2) + 4-methyl-2-oxopentanoate | intracellular | 1.1.1.85 | Q7C_2521 | -
MNXR30608_i: citrate hydroxymutase | isocitrate(3-) ⇌ citrate | intracellular | 4.2.1.3 | Q7C_109 | -
MNXR6217_i: 3-isopropylmalate dehydratase | (2S)-2-isopropylmalate(2-) ⇌ (2R,3S)-3-isopropylmalate(2-) | intracellular | 4.2.1.33 | Q7C_1684 or Q7C_2520 | -
BIOMASS_REACTION | glycine + L-tyrosine zwitterion + L-aspartate(1-) + L-lysinium(1+) + L-threonine zwitterion + L-isoleucine zwitterion + L-leucine zwitterion + L-valine zwitterion + L-argininium(1+) + L-asparagine zwitterion + glutamate(1-) + L-glutamine zwitterion + L-proline + L-histidine zwitterion + L-alanine zwitterion + L-serine + L-cysteine zwitterion + L-methionine zwitterion + L-phenylalanine + L-tryptophan zwitterion + AMP + GMP(3-) + CMP + UMP(2-) + dAMP + dGMP(2-) + dCMP(2-) + dTMP + glycogen + ATP → ADP + phosphate + biomass | biomass | - | - | -
MNXR17319_i: R07465 | 2-iminoacetate + C15815 + L-tyrosine zwitterion ⇌ 4-methyl-5-(2-phosphonatooxyethyl)thiazole(2-) | intracellular | - | Q7C_136 | -
MNXR17318_i: R07464 | 4-methyl-5-(2-phosphonatooxyethyl)thiazole(2-) ⇌ C15815 + 1-deoxy-D-xylulose 5-phosphate(2-) + L-tyrosine zwitterion | intracellular | - | Q7C_136 | -